RA9 (SystemsBioinformatics/pub-data): methylaspartate cycle
Organism: Pseudomonas putida KT2440
8 reactions and 12 genes.

1. succinyl-CoA synthetase;succinyl-CoA synthetase (ADP-forming);succinyl-CoA ligase;succinate-CoA ligase;Succinyl-CoA ligase (SUCCCOASYN-RXN), EC 6.2.1.5
   ATP + CoA + succinate <=> ADP + phosphate + succinyl-CoA  (system)
   Genes: PP_4185 or PP_4186

2. malate synthase A;malate synthase G (MALSYN-RXN), EC 2.3.3.9
   acetyl-CoA + glyoxylate + H2O => CoA + (S)-malate + H+  (system)
   Genes: PP_0356

3. malate dehydrogenase;malate dehydrogenase (NAD);malate dehydrogenase (NAD-linked) (MALATE-DEH-RXN), EC 1.1.1.37
   (S)-malate + NAD+ <=> NADH + oxaloacetate + H+  (system)
   Genes: PP_0654

4. citrate synthase; (CITSYN-RXN), EC 2.3.3.16, 2.3.3.1
   acetyl-CoA + oxaloacetate + H2O => citrate + CoA + H+  (system)
   Genes: PP_4194

5. aconitase;citrate hydro-lyase (cis-aconitate-forming);aconitate hydratase;citrate dehydratase;Cytoplasmic aconitate hydratase (ACONITATEDEHYDR-RXN)
   citrate <=> cis-aconitate + H2O  (system)
   Genes: PP_2112 or PP_2336 or PP_2339

6. aconitate hydratase;D-threo-isocitrate hydro-lyase (cis-aconitate-forming);aconitase (ACONITATEHYDR-RXN)
   cis-aconitate + H2O <=> D-threo-isocitrate  (system)
   Genes: PP_2112 or PP_2336 or PP_2339

7. isocitrate dehydrogenase;NADP-dependent isocitrate dehydrogenase;NADP+-dependent isocitrate dehydrogenase (ISOCITDEH-RXN), EC 1.1.1.42
   NADP+ + D-threo-isocitrate <=> 2-oxoglutarate + CO2 + NADPH  (system)
   Genes: PP_4012

8. fumarase;fumarase B;fumarate hydratase;fumarase C;;fumarase A (FUMHYDR-RXN), EC 4.2.1.2
   (S)-malate <=> fumarate + H2O  (system)
   Genes: PP_0897 or PP_0944 or PP_1755